The Consensus Genome-Scale Metabolic Model of Yeast (hongzhonglu/digital_cell_course): genome-scale metabolic model of Saccharomyces cerevisiae S288C
File BY4741_Unstressed_1784042189_BY29.xml in the GitHub repository hongzhonglu/digital_cell_course.

The model has 2599 reactions, 2186 metabolites and 706 genes. Metabolites by compartment: cytoplasm 702, extracellular 278, endoplasmic reticulum membrane 233, mitochondrion 199, mitochondrial membrane 121, lipid particle 120, endoplasmic reticulum 90, peroxisome 80, cell envelope 75, Golgi membrane 70, nucleus 68, vacuolar membrane 61, Golgi 54, vacuole 35.

Subsystems (reactions, genes):
- Exchange reaction: 273, 0
- Glycerolipid metabolism: 234, 20
- Transport [c, e]: 200, 84
- SLIME reaction: 188, 0
- Inositol phosphate metabolism: 119, 12
- Transport [c, m]: 108, 23
- Glycerophospholipid metabolism: 87, 12
- Sphingoglycolipid metabolism: 80, 1
- Transport [erm, lp]: 78, 0
- Transport [c, erm]: 72, 3
- Purine metabolism: 59, 41
- Transport [c, n]: 49, 0
- Transport [ce, erm]: 44, 0
- Transport [er, g]: 41, 1
- Transport [erm, vm]: 40, 0
- Fatty acid degradation: 35, 4
- Pyrimidine metabolism: 35, 24
- Transport [c, lp]: 34, 0
- Transport [erm, mm]: 30, 0
- Steroid biosynthesis: 29, 15
- Transport [c, ce]: 29, 3
- Biosynthesis of unsaturated fatty acids: 29, 7
- Transport [c, v]: 28, 5
- Transport [c, er]: 28, 4
- Transport [c, p]: 26, 0
- Glycolysis / gluconeogenesis: 25, 42
- tRNA metabolism: 24, 25
- Transport [erm, gm]: 24, 0
- Glycine, serine and threonine metabolism: 23, 20
- Valine, leucine and isoleucine metabolism: 19, 9
- Fatty acid biosynthesis: 18, 10
- Phenylalanine, tyrosine and tryptophan biosynthesis: 17, 13
- Arginine and proline metabolism: 17, 11
- Cysteine and methionine metabolism: 16, 15
- Citrate cycle (TCA cycle): 16, 22
- Fatty acid ester pathway: 15, 19
- Tryptophan metabolism: 14, 12
- Pentose phosphate pathway: 14, 20
- Transport [c, mm]: 14, 0
- Alanine, aspartate and glutamate metabolism: 13, 15
- Terpenoid backbone biosynthesis: 13, 9
- Thiamine metabolism: 13, 7
- Transport [c, vm]: 13, 0
- Starch and sucrose metabolism: 12, 21
- Sulfur metabolism: 12, 11
- Porphyrin and chlorophyll metabolism: 12, 21
- Oxidative phosphorylation: 12, 55
- Dipeptidases: 12, 3
- Histidine metabolism: 11, 8
- Complex alcohol metabolism: 11, 12
- Nicotinate and nicotinamide metabolism: 11, 15
- Transport [c, g]: 11, 0
- Riboflavin metabolism: 10, 12
- Folate biosynthesis: 10, 8
- Pantothenate and coa biosynthesis: 9, 10
- Tyrosine metabolism: 9, 7
- Growth: 9, 0
- Arginine biosynthesis: 8, 7
- Glutathione metabolism: 8, 15
- Transport [erm, n]: 8, 0
- Transport [vm, gm]: 8, 0
- Transport [vm, ce]: 8, 0
- Lysine metabolism: 7, 10
- Pyruvate metabolism: 7, 11
- Vitamin b6 metabolism: 6, 2
- One carbon pool by folate: 6, 4
- Glyoxylate and dicarboxylate metabolism: 6, 2
- Transport [c, gm]: 6, 0
- Transport [m, mm]: 6, 3
- Ubiquinone and other terpenoid-quinone biosynthesis: 5, 7
- N-glycan biosynthesis: 5, 16
- Amino sugar and nucleotide sugar metabolism: 5, 7
- Alternate carbon metabolism: 5, 1
- Galactose metabolism: 5, 2
- Transport [p, m]: 5, 0
- Butanoate metabolism: 4, 5
- Phosphatidylinositol signaling system: 4, 1
- Phenylalanine metabolism: 4, 7
- Beta-alanine metabolism: 4, 3
- Fructose and mannose metabolism: 4, 3
- Transport [erm, er]: 4, 0
- Lipoic acid metabolism: 4, 2
- Nitrogen metabolism: 3, 0
- Pentose and glucuronate interconversions: 3, 0
- Biotin metabolism: 2, 1
- Carnitine metabolism: 2, 1
- Glycosylphosphatidylinositol (gpi)-anchor biosynthesis: 2, 2
- Sphingolipid metabolism: 2, 2
- C5-branched dibasic acid metabolism: 2, 0
- Superoxide metabolism: 2, 2
- Taurine and hypotaurine metabolism: 2, 0
- Propanoate metabolism: 1, 0
- Transport [m, v]: 1, 2
- Peptidyl-diphthamide biosynthetic process: 1, 1

Biomass reaction biomass pseudoreaction: 55.3 ATP + 55.3 H2O + lipid + protein + carbohydrate + RNA + DNA + cofactor + ion => 55.3 ADP + biomass + 55.3 H+ + 55.3 phosphate